AGORA2 Moraxella catarrhalis BC8: Lysine metabolism
Organism: Moraxella catarrhalis BC8
13 reactions and 15 genes.
Reactions are grouped by the subsystem they have in other AGORA2 strains.

1. Lysine biosynthesis AAA pathway 2/AcetylCoA to Lysine (ACCOALYS2)
   N2-Acetyl-L-aminoadipyl-delta-phosphate + NADPH -> N2-Acetyl-L-aminoadipate semialdehyde + NADP+ + phosphate  (cytoplasm)
   Genes: WP_003660239.1 or E9U_RS00360

2. N2-(D-1-carboxylethyl)-L-lysine:NADP+ oxidoreductase (L-lysine-forming) (CELYSOR)
   H2O + Lysopine + NADP+ <-> H+ + L-lysine + NADPH + Pyruvate  (cytoplasm)
   Genes: E9U_RS00880 or proC [WP_003658648.1]

3. Lysine 2,3-aminomutase (EC 5.4.3.2) (LYSAM)
   L-lysine <-> (3S)-3,6-Diaminohexanoate  (cytoplasm)
   Genes: E9U_RS05365

4. Lysine racemase (LYSR)
   L-lysine <-> D-lysine  (cytoplasm)
   Genes: E9U_RS01585

5. 4-hydroxy-tetrahydrodipicolinate synthase (4HTHDS)
   L-Aspartate 4-semialdehyde + Pyruvate <-> 4-hydroxy-tetrahydrodipicolinate + H2O + H+  (cytoplasm)
   Genes: 857574.3.603.peg

6. 4-hydroxy-tetrahydrodipicolinate reductase (4HTHDR)
   4-hydroxy-tetrahydrodipicolinate + H+ + NADH <-> H2O + NAD+ + 2,3,4,5-Tetrahydrodipicolinate  (cytoplasm)
   Genes: 857574.3.405.peg

7. tetrahydrodipicolinate succinylase (THDPS), EC 2.3.1.117
   H2O + Succinyl-CoA + 2,3,4,5-Tetrahydrodipicolinate -> CoA + N-Succinyl-2-L-amino-6-oxoheptanedioate  (cytoplasm)
   Genes: 857574.3.1626.peg

8. N-acetyl-L,L-diaminopimelate deacetylase (DAPDA), EC 3.5.1.47
   H2O + N6-Acetyl-LL-2,6-diaminoheptanedioate <-> LL-2,6-Diaminoheptanedioate + Acetate  (cytoplasm)
   Genes: 857574.3.529_17.peg

9. diaminopimelate decarboxylase (DAPDC), EC 4.1.1.20
   meso-2,6-Diaminoheptanedioate + H+ -> CO2 + L-lysine  (cytoplasm)
   Genes: E9U_RS02310 or lysA [WP_003657739.1]

10. HMR 6975 (HMR_6975), EC 2.1.1.43
   S-Adenosyl-L-methionine + Peptidyl-L-lysine -> Protein N6-Methyl-L-Lysine + S-Adenosyl-L-homocysteine  (cytoplasm)
   Genes: E9U_RS08405

11. S-Adenosyl-L-Methionine:Cytochrome-C-L-Lysine N6-Methyltransferase (HMR_6976), EC 2.1.1.43
   Protein N6-Methyl-L-Lysine + S-Adenosyl-L-methionine -> Protein N6,N6-dimethyl-L-lysine + S-Adenosyl-L-homocysteine  (cytoplasm)
   Genes: E9U_RS08405

12. N6-(L-1,3-Dicarboxypropyl)-L-lysine:NAD+ oxidoreductase (SACCRPOR)
   H2O + NAD+ + L-saccharopinate(1-) <-> L-allysine + L-glutamate + H+ + NADH  (cytoplasm)
   Genes: WP_003666223.1

13. succinyl-diaminopimelate desuccinylase (SDPDS), EC 3.5.1.18
   H2O + N-Succinyl-LL-2,6-diaminoheptanedioate -> LL-2,6-Diaminoheptanedioate + Succinate  (cytoplasm)
   Genes: 857574.3.549.peg

Genes: 857574.3.405.peg, 857574.3.603.peg, WP_003660239.1, E9U_RS00360, E9U_RS00880, proC, 857574.3.529_17.peg, E9U_RS02310, lysA, E9U_RS08405, E9U_RS05365, E9U_RS01585, WP_003666223.1, 857574.3.549.peg, 857574.3.1626.peg